A KEGG organism pathway
Organism: Dietzia sp. DQ12-45-1b (Prokaryotes > Bacteria > Actinomycetota > Dietzia)
The steps and any description are KEGG's general ones. This genome's genes are matched to them by orthology.
Only part of this genome's gene assignments is listed here.

## Reactions
* Malonyl-CoA + Acyl-carrier protein => Malonyl-[acyl-carrier protein]. Malonyl-CoA + Acyl-carrier protein <=> CoA + Malonyl-[acyl-carrier protein] (R01626, EC 2.3.1.-). Catalysed by fatty acid synthase, bacteria type: GJR88_01647.
* Apo-[acyl-carrier protein] => Acyl-carrier protein. CoA + Apo-[acyl-carrier protein] <=> Adenosine 3',5'-bisphosphate + Acyl-carrier protein (R01625, EC 2.7.8.7). Catalysed by enterobactin synthetase component D / holo-[acyl-carrier protein] synthase: GJR88_02840.

The pathway described above: Mycolic acid biosynthesis - Dietzia sp. DQ12-45-1b
KEGG pathway did00074
Class: Metabolism > Lipid metabolism
